# De Novo Triacylglycerol Biosynthesis TG(a-21:0/a-15:0/13:0) (SMP0038272, PW039176)

Organism: Homo sapiens
Category: Metabolite Pathway / Metabolic

## Summary
A triglyceride (TG, triacylglycerol, TAG, or triacylglyceride) is an ester derived from glycerol and three fatty acids. Triglycerides are the main constituents of body fat in humans and other animals, as well as vegetable fat. They are also present in the blood to enable the bidirectional transference of adipose fat and blood glucose from the liver, and are a major component of human skin oils. (Wikipedia) De novo biosynthesis of triglycerides is also known as the phosphatidic acid pathway, and it is mainly associated with the liver and adipose tissue. All membrane-localized enzymes are coloured dark green in the image. First, dihydroxyacetone phosphate (or glycerone phosphate) from glycolysis is used by the cytosolic enzyme glycerol-3-phosphate dehydrogenase [NAD(+)] to synthesize sn-glycerol 3-phosphate. Second, the mitochondrial outer membrane enzyme glycerol-3-phosphate acyltransferase esterifies an acyl-group to the sn-1 position of sn-glycerol 3-phosphate to form 1-acyl-sn-glycerol 3-phosphate (lysophosphatidic acid or LPA). The next three steps are localized to the endoplasmic reticulum membrane. The enzyme 1-acyl-sn-glycerol-3-phosphate acyltransferase converts LPA into phosphatidic acid (1,2-diacyl-sn-glycerol 3-phosphate) by esterifying an acyl-group to the sn-2 position of the glycerol backbone. Next, magnesium-dependent phosphatidate phosphatase catalyzes the conversion of phosphatidic acid into diacylglycerol. Last, the enzyme diacylglycerol O-acyltransferase synthesizes triacylglycerol from diacylglycerol and a fatty acyl-CoA.

## Proteins
Glycerol-3-phosphate acyltransferase 1, mitochondrial (GPAM, Q9HCL2); Glycerol-3-phosphate dehydrogenase [NAD(+)], cytoplasmic (GPD1, P21695); 1-acyl-sn-glycerol-3-phosphate acyltransferase alpha (AGPAT1, Q99943); Diacylglycerol O-acyltransferase 1 (DGAT1, O75907); Phosphatidate phosphatase LPIN1 (LPIN1, Q14693)

## Metabolites
Anteisoheneicosanoyl-CoA; Anteisopentadecanoyl-CoA; Coenzyme A; DG(a-21:0/a-15:0/0:0); Dihydroxyacetone phosphate; Glycerol 3-phosphate; Hydrogen Ion; LPA(a-21:0/0:0); NAD; NADH; PA(a-21:0/a-15:0); Phosphate; TG(a-21:0/a-15:0/13:0); Tridecanoyl-CoA; Water

## Reactions and transport
1. NADH + Dihydroxyacetone phosphate + Hydrogen Ion => NAD + Glycerol 3-phosphate; catalysed by Glycerol-3-phosphate dehydrogenase [NAD(+)], cytoplasmic (GPD1)
2. Anteisoheneicosanoyl-CoA + Glycerol 3-phosphate => Coenzyme A + LPA(a-21:0/0:0); catalysed by Glycerol-3-phosphate acyltransferase 1, mitochondrial (GPAM)
3. Anteisopentadecanoyl-CoA + LPA(a-21:0/0:0) => Coenzyme A + PA(a-21:0/a-15:0); catalysed by 1-acyl-sn-glycerol-3-phosphate acyltransferase alpha (AGPAT1)
4. Water + PA(a-21:0/a-15:0) => DG(a-21:0/a-15:0/0:0) + Phosphate; catalysed by Phosphatidate phosphatase LPIN1 (LPIN1)
5. DG(a-21:0/a-15:0/0:0) + Tridecanoyl-CoA => Coenzyme A + TG(a-21:0/a-15:0/13:0); catalysed by Diacylglycerol O-acyltransferase 1 (DGAT1)

## Linked pathways
Glycolysis via Dihydroxyacetone phosphate

## References
PMID 18238778, PMID 21873652, PMID 16214399, PMID 8944226, PMID 24549054, PMID 7772607, PMID 14702039, PMID 17974005